Path2Models BMID000000142502: Galactose metabolism
Organism: Staphylococcus aureus subsp. aureus (strain ED133)
17 reactions and 18 genes.
The model assigns no subsystems; reactions are grouped by the KEGG pathway of their KEGG reaction, so a group may be only a fragment of its pathway. Arrows are two-way because the pipeline did not curate directions.

1. alpha-D-Glucose 1-phosphate 1,6-phosphomutase (MNXR34277_i), EC 5.4.2.10, 5.4.2.2, 5.4.2.5, 5.4.2.6, 5.4.2.8
   alpha-D-glucose 6-phosphate(2-) <-> alpha-D-glucose 1-phosphate(2-)  (intracellular)
   Genes: SAOV_2537

2. UTP:alpha-D-glucose-1-phosphate uridylyltransferase (MNXR37123_i), EC 2.7.7.9
   H(+) + diphosphate(3-) + UDP-D-glucose(2-) <-> H(+) + UTP (3-) + alpha-D-glucose 1-phosphate(2-)  (intracellular)
   Genes: SAOV_2541c

3. UTP:D-Tagatose 6-phosphate 1-phosphotransferase (MNXR59464_i), EC 2.7.1.11
   2 H(+) + D-tagatose 1,6-bisphosphate + UDP <-> UTP (3-) + D-tagatofuranose 6-phosphate(2-)  (intracellular)
   Genes: SAOV_1686 or SAOV_2240c

4. ATP:D-tagatose-6-phosphate 1-phosphotransferase (MNXR4173_i), EC 2.7.1.11, 2.7.1.144, 2.7.1.145, 2.7.1.56
   H(+) + D-tagatose 1,6-bisphosphate + ADP <-> ATP + D-tagatofuranose 6-phosphate(2-)  (intracellular)
   Genes: SAOV_2240c or SAOV_1686

5. CTP:D-Tagatose 6-phosphate 1-phosphotransferase (MNXR59463_i), EC 2.7.1.11
   2 H(+) + D-tagatose 1,6-bisphosphate + CDP <-> CTP(3-) + D-tagatofuranose 6-phosphate(2-)  (intracellular)
   Genes: SAOV_1686 or SAOV_2240c

6. ITP:D-Tagatose 6-phosphate 1-phosphotransferase (MNXR59465_i), EC 2.7.1.11
   2 H(+) + D-tagatose 1,6-bisphosphate + IDP <-> ITP(3-) + D-tagatofuranose 6-phosphate(2-)  (intracellular)
   Genes: SAOV_1686 or SAOV_2240c

7. D-Galactose 6-phosphate ketol-isomerase (MNXR55526_i), EC 5.3.1.26
   D-tagatofuranose 6-phosphate(2-) <-> D-galactose 6-phosphate  (intracellular)
   Genes: SAOV_2241c or SAOV_2242c

8. Lactose 6-phosphate 6-phosphogalactohydrolase (MNXR59466_i), EC 3.2.1.85
   H2O + lactose 6-phosphate <-> beta-D-glucose + D-galactose 6-phosphate  (intracellular)
   Genes: SAOV_2236c

9. ATP:alpha-D-glucose 6-phosphotransferase (MNXR14890_i), EC 2.7.1.1, 2.7.1.2
   H(+) + alpha-D-glucose 6-phosphate(2-) + ADP <-> ATP + alpha-D-glucose  (intracellular)
   Genes: SAOV_1547

10. alpha-D-Glucose 6-phosphate phosphohydrolase (MNXR14892_i), EC 3.1.3.9
   H2O + alpha-D-glucose 6-phosphate(2-) <-> phosphate + alpha-D-glucose  (intracellular)
   Genes: SAOV_1547

11. Protein-N(pai)-phosphohistidine:sugar N(pai)-phosphotransferase (MNXR16200_i), EC 2.7.1.69
   2 H(+) + galactitol 1-phosphate + Protein histidine <-> galactitol + Protein N(pi)-phospho-L-histidine  (intracellular)
   Genes: SAOV_0183 or SAOV_0184 or SAOV_0186

12. Protein-N(pai)-phosphohistidine:sugar N(pai)-phosphotransferase (MNXR15663_i), EC 2.7.1.69
   2 H(+) + lactose 6-phosphate + Protein histidine <-> lactose + Protein N(pi)-phospho-L-histidine  (intracellular)
   Genes: SAOV_2237c or SAOV_2238c

13. D-tagatose 1,6-bisphosphate D-glyceraldehyde-3-phosphate-lyase (glycerone-phosphate-forming) (MNXR5031_i), EC 4.1.2.40
   D-tagatose 1,6-bisphosphate <-> D-glyceraldehyde 3-phosphate + glycerone phosphate  (intracellular)
   Genes: SAOV_2239c

14. Stachyose fructohydrolase (MNXR59507_i), EC 3.2.1.26
   stachyose + H2O <-> beta-D-fructofuranose + manninotriose  (intracellular)
   Genes: SAOV_2078c

15. sucrose glucohydrolase (MNXR55928_i), EC 3.2.1.10, 3.2.1.20, 3.2.1.26, 3.2.1.48
   sucrose + H2O <-> beta-D-fructofuranose + D-glucopyranose  (intracellular)
   Genes: SAOV_1509

16. Raffinose fructohydrolase (MNXR55876_i), EC 3.2.1.26
   H2O + raffinose <-> melibiose + beta-D-fructofuranose  (intracellular)
   Genes: SAOV_2078c

17. UDP-glucose 4-epimerase (MNXR55998_i), EC 5.1.3.2
   UDP-D-glucose(2-) <-> UDP-alpha-D-galactose  (intracellular)
   Genes: SAOV_0076 or SAOV_0109